Arginine and proline metabolism in Escherichia coli O26:H11 (strain 11368 / EHEC)
Subsystem of Path2Models BMID000000141297, a genome-scale metabolic model of Escherichia coli O26:H11 (strain 11368 / EHEC). It holds 63 reactions and 98 genes.
The model assigns no subsystems; reactions are grouped by the KEGG pathway of their KEGG reaction, so a group may be only a fragment of its pathway. Arrows are two-way because the pipeline did not curate directions.

1. L-Glutamate:ammonia ligase (ADP-forming) (MNXR32767_i), EC 6.3.1.2
   H(+) + L-glutamine zwitterion + ADP + phosphate <-> NH4(+) + ATP + L-glutamate  (intracellular)
   Genes: ECO26_4720 or ECO26_0520 or ECO26_2125 or MetaCyc_GCY7_4868_MONOMER

2. L-Glutamate:NADP+ oxidoreductase (deaminating) (MNXR33333_i), EC 1.4.1.13, 1.4.1.2, 1.4.1.3, 1.4.1.4
   H2O + NADP(+) + L-glutamate <-> H(+) + NH4(+) + 2-oxoglutarate + NADPH  (intracellular)
   Genes: ECO26_2536 or ECO26_1055 or ECO26_4316 or ECO26_4317 or MetaCyc_GCY7_2603_MONOMER or MetaCyc_GCY7_4455_MONOMER or MetaCyc_GCY7_4456_MONOMER

3. N2-Acetyl-L-ornithine:2-oxoglutarate aminotransferase (MNXR30610_i), EC 2.6.1.11
   2-oxoglutarate + N(2)-acetyl-L-ornithine zwitterion <-> 2-acetamido-5-oxopentanoate + L-glutamate  (intracellular)
   Genes: ECO26_4448 or MetaCyc_GCY7_2590_MONOMER or MetaCyc_GCY7_4595_MONOMER

4. N-acetyl-L-glutamate-5-semialdehyde:NADP+ 5-oxidoreductase (phosphrylating) (MNXR571_i), EC 1.2.1.38
   H(+) + N-acetyl-L-gamma-glutamyl phosphate(3-) + NADPH <-> 2-acetamido-5-oxopentanoate + NADP(+) + phosphate  (intracellular)
   Genes: ECO26_5075 or MetaCyc_GCY7_5245_MONOMER

5. (S)-1-pyrroline-5-carboxylate:NADP+ oxidoreductase (MNXR32829_i), EC 1.5.1.12
   2 H2O + (S)-1-pyrroline-5-carboxylate + NADP(+) <-> H(+) + NADPH + L-glutamate  (intracellular)
   Genes: ECO26_1252 or MetaCyc_GCY7_1291_MONOMER

6. L-Glutamine amidohydrolase (MNXR32746_i), EC 1.4.1.13, 1.4.7.1, 3.5.1.2, 3.5.1.38, 4.3.3.6, 6.3.5.4, 6.3.5.5
   H2O + L-glutamine zwitterion <-> NH4(+) + L-glutamate  (intracellular)
   Genes: ECO26_0520 or ECO26_2125 or ECO26_4720 or MetaCyc_GCY7_32_MONOMER or MetaCyc_GCY7_33_MONOMER or MetaCyc_GCY7_532_MONOMER or MetaCyc_GCY7_759_MONOMER or MetaCyc_GCY7_2183_MONOMER or MetaCyc_GCY7_4455_MONOMER or MetaCyc_GCY7_4456_MONOMER or MetaCyc_GCY7_5000_MONOMER

7. (S)-1-pyrroline-5-carboxylate:NAD+ oxidoreductase (MNXR32068_i), EC 1.5.1.-, 1.5.1.12
   2 H2O + (S)-1-pyrroline-5-carboxylate + NAD(+) <-> H(+) + NADH(2-) + L-glutamate  (intracellular)
   Genes: ECO26_1252

8. acetyl-CoA:L-glutamate N-acetyltransferase (MNXR30582_i), EC 2.1.4.1, 2.3.1.1
   H(+) + CoA + N-acetyl-L-glutamate(2-) <-> acetyl-CoA(4-) + L-glutamate  (intracellular)
   Genes: ECO26_3890 or MetaCyc_GCY7_4011_MONOMER

9. acetyl-CoA:putrescine N-acetyltransferase (MNXR4515_i), EC 2.3.1.57
   H(+) + N-acetylputrescinium + CoA <-> putrescine + acetyl-CoA(4-)  (intracellular)
   Genes: ECO26_2286 or MetaCyc_GCY7_2349_MONOMER

10. S-adenosylmethioninamine:putrescine 3-aminopropyltransferase (MNXR4892_i), EC 2.5.1.16
   H(+) + spermidine(3+) + 5'-S-methyl-5'-thioadenosine <-> putrescine + S-adenosylmethioninaminium  (intracellular)
   Genes: ECO26_0123 or MetaCyc_GCY7_124_MONOMER

11. S-adenosyl-L-methionine carboxy-lyase [(5-deoxy-5-adenosyl)(3-aminopropyl)methylsulfonium-forming] (MNXR484_i), EC 4.1.1.50
   H(+) + S-adenosyl-L-methionine <-> CO(2) + S-adenosylmethioninaminium  (intracellular)
   Genes: ECO26_0122 or MetaCyc_GCY7_123_MONOMER

12. S-adenosylmethioninamine:spermidine 3-aminopropyltransferase (MNXR4895_i), EC 2.5.1.16, 2.5.1.22
   H(+) + 5'-S-methyl-5'-thioadenosine + spermine(4+) <-> spermidine(3+) + S-adenosylmethioninaminium  (intracellular)
   Genes: ECO26_0123

13. Urea amidohydrolase (MNXR5297_i), EC 3.5.1.5
   2 H(+) + urea + H2O <-> CO(2) + 2 NH4(+)  (intracellular)
   Genes: ECO26_1280 or ECO26_1281 or ECO26_1282 or MetaCyc_GCY7_1319_MONOMER or MetaCyc_GCY7_1320_MONOMER or MetaCyc_GCY7_1321_MONOMER

14. ATP:carbamate phosphotransferase (MNXR1064_i), EC 2.7.2.2
   2 H(+) + carbamoyl phosphate(2-) + ADP <-> CO(2) + NH4(+) + ATP  (intracellular)
   Genes: ECO26_0357 or ECO26_0554 or ECO26_3963 or MetaCyc_GCY7_367_MONOMER or MetaCyc_GCY7_566_MONOMER or MetaCyc_GCY7_4087_MONOMER

15. L-arginine carboxy-lyase (agmatine-forming) (MNXR778_i), EC 4.1.1.19
   H(+) + L-argininium(1+) <-> CO(2) + agmatinium(2+)  (intracellular)
   Genes: ECO26_4037 or ECO26_5229 or MetaCyc_GCY7_4165_MONOMER or MetaCyc_GCY7_5415_MONOMER

16. Agmatine amidinohydrolase (MNXR558_i), EC 3.5.3.11
   H2O + agmatinium(2+) <-> urea + putrescine  (intracellular)
   Genes: ECO26_4035 or MetaCyc_GCY7_4163_MONOMER

17. L-ornithine carboxy-lyase (putrescine-forming) (MNXR3986_i), EC 4.1.1.17
   H(+) + L-ornithinium(1+) <-> putrescine + CO(2)  (intracellular)
   Genes: ECO26_0755 or ECO26_4067 or MetaCyc_GCY7_776_MONOMER or MetaCyc_GCY7_4195_MONOMER

18. N2-succinyl-L-arginine iminohydrolase (decarboxylating) (MNXR4763_i), EC 2.6.1.69, 3.5.3.23
   2 H(+) + N(2)-(3-carboxylatopropionyl)-L-arginine(1-) + 2 H2O <-> N(2)-succinyl-L-ornithinate(1-) + CO(2) + 2 NH4(+)  (intracellular)
   Genes: ECO26_2520 or MetaCyc_GCY7_2587_MONOMER

19. Carbon-dioxide:ammonia ligase (ADP-forming,carbamate-phosphorylating) (MNXR6370_i), EC 6.3.4.16
   3 H(+) + carbamoyl phosphate(2-) + 2 ADP + phosphate <-> CO(2) + NH4(+) + H2O + 2 ATP  (intracellular)
   Genes: ECO26_0357 or ECO26_0554 or ECO26_3963 or MetaCyc_GCY7_32_MONOMER or MetaCyc_GCY7_33_MONOMER

20. L-Arginine:oxygen 2-oxidoreductase (decarboxylating) (MNXR5599_i), EC 1.13.12.1
   dioxygen + L-argininium(1+) <-> CO(2) + H2O + 4-guanidiniumylbutanamide(1+)  (intracellular)
   Genes: MetaCyc_GCY7_4165_MONOMER

21. 4-Guanidinobutanamide amidohydrolase (MNXR55041_i), EC 3.5.1.4
   H2O + 4-guanidiniumylbutanamide(1+) <-> 4-guanidinobutanoic acid zwitterion + NH4(+)  (intracellular)
   Genes: MetaCyc_GCY7_713_MONOMER or MetaCyc_GCY7_5542_MONOMER

22. R07415 (MNXR2613_i), EC 1.4.3.-
   gamma-L-glutamylputrescinium(1+) + H2O + dioxygen <-> gamma-glutamyl-gamma-aminobutyraldehyde + NH4(+) + hydrogen peroxide  (intracellular)
   Genes: ECO26_1868

23. R07417 (MNXR17281_i), EC 1.2.1.-
   H(+) + H(+) + NADH(2-) + 4-(L-gamma-glutamylamino)butanoate <-> gamma-glutamyl-gamma-aminobutyraldehyde + H2O + NAD(+)  (intracellular)
   Genes: ECO26_1867

24. R07418 (MNXR2598_i), EC 1.2.1.-
   2 H(+) + 4-(L-gamma-glutamylamino)butanoate + NADPH <-> gamma-glutamyl-gamma-aminobutyraldehyde + H2O + NADP(+)  (intracellular)
   Genes: ECO26_1867 or MetaCyc_GCY7_1920_MONOMER

25. L-Proline:NADP+ 5-oxidoreductase (MNXR55820_i), EC 1.5.1.2
   2 H(+) + (S)-1-pyrroline-5-carboxylate + NADPH <-> L-proline + NADP(+)  (intracellular)
   Genes: ECO26_0419 or ECO26_1252 or MetaCyc_GCY7_429_MONOMER

26. trans-4-Hydroxy-L-proline:NADP+ 5-oxidoreductase (MNXR3012_i), EC 1.5.1.12, 1.5.1.2
   H(+) + H(+) + NADPH + 1-pyrroline-3-hydroxy-5-carboxylate <-> NADP(+) + trans-4-hydroxy-L-proline zwitterion  (intracellular)
   Genes: ECO26_0419

27. trans-4-Hydroxy-L-proline:NAD+ 5-oxidoreductase (MNXR3011_i), EC 1.5.1.12, 1.5.1.2
   H(+) + H(+) + NADH(2-) + 1-pyrroline-3-hydroxy-5-carboxylate <-> NAD(+) + trans-4-hydroxy-L-proline zwitterion  (intracellular)
   Genes: ECO26_0419

28. trans-4-Hydroxy-L-proline:(acceptor) oxidoreductase (MNXR59472_i), EC 1.5.-.-, 1.5.1.12, 1.5.99.8
   H(+) + FADH2 + 1-pyrroline-3-hydroxy-5-carboxylate <-> trans-4-hydroxy-L-proline zwitterion + FAD  (intracellular)
   Genes: ECO26_0419

29. L-Proline:NAD+ 5-oxidoreductase (MNXR4062_i), EC 1.5.1.2, 1.5.99.8
   H(+) + H(+) + NADH(2-) + (S)-1-pyrroline-5-carboxylate <-> L-proline + NAD(+)  (intracellular)
   Genes: ECO26_0419 or ECO26_1252

30. L-1-Pyrroline-3-hydroxy-5-carboxylate:NAD+ oxidoreductase (MNXR26532_i), EC 1.5.1.-, 1.5.1.12
   2 H2O + NAD(+) + 1-pyrroline-3-hydroxy-5-carboxylate <-> H(+) + NADH(2-) + 4-hydroxy-L-glutamate(1-)  (intracellular)
   Genes: ECO26_1252 or MetaCyc_GCY7_1291_MONOMER

31. L-1-Pyrroline-3-hydroxy-5-carboxylate:NADP+ oxidoreductase (MNXR26535_i), EC 1.5.1.12
   2 H2O + NADP(+) + 1-pyrroline-3-hydroxy-5-carboxylate <-> H(+) + 4-hydroxy-L-glutamate(1-) + NADPH  (intracellular)
   Genes: ECO26_1252

32. L-erythro-4-Hydroxyglutamate:NAD+ oxidoreductase (MNXR54919_i), EC 1.5.1.12, 1.5.99.8
   H2O + L-4-hydroxyglutamate semialdehyde + NAD(+) <-> 2 H(+) + NADH(2-) + 4-hydroxy-L-glutamate(1-)  (intracellular)
   Genes: ECO26_1252

33. L-erythro-4-hydroxyglutamate:2-oxoglutarate aminotransferase (MNXR59766_i), EC 2.6.1.1, 2.6.1.23
   2-oxoglutarate + 4-hydroxy-L-glutamate(1-) <-> L-glutamate + D-4-hydroxy-2-oxoglutarate  (intracellular)
   Genes: ECO26_1055

34. D-4-Hydroxy-2-oxoglutarate glyoxylate-lyase (MNXR56317_i), EC 4.1.1.3, 4.1.2.14, 4.1.3.16
   pyruvate + glyoxylate <-> D-4-hydroxy-2-oxoglutarate  (intracellular)
   Genes: ECO26_2688

35. D-Aspartate:2-oxoglutarate aminotransferase (MNXR59767_i), EC 2.6.1.21
   4-hydroxy-L-glutamate(1-) + oxaloacetate <-> D-4-hydroxy-2-oxoglutarate + D-aspartate(1-)  (intracellular)
   Genes: ECO26_1055

36. N2-succinyl-L-ornithine:2-oxoglutarate 5-aminotransferase (MNXR32423_i), EC 2.6.1.81
   N(2)-succinyl-L-ornithinate(1-) + 2-oxoglutarate <-> N-succinyl-L-glutamic 5-semialdehyde(2-) + L-glutamate  (intracellular)
   Genes: ECO26_2523 or MetaCyc_GCY7_2590_MONOMER

37. N-succinyl-L-glutamate amidohydrolase (MNXR32394_i), EC 3.5.1.96
   succinate(2-) + L-glutamate <-> N-(3-carboxylatopropanoyl)-L-glutamate(3-) + H2O  (intracellular)
   Genes: ECO26_2519 or MetaCyc_GCY7_2586_MONOMER

38. N-succinyl-L-glutamate 5-semialdehyde:NAD+ oxidoreductase (MNXR4831_i), EC 1.2.1.71
   2 H(+) + NADH(2-) + N-(3-carboxylatopropanoyl)-L-glutamate(3-) <-> N-succinyl-L-glutamic 5-semialdehyde(2-) + H2O + NAD(+)  (intracellular)
   Genes: ECO26_2521 or MetaCyc_GCY7_2048_MONOMER or MetaCyc_GCY7_2071_MONOMER or MetaCyc_GCY7_2588_MONOMER or MetaCyc_GCY7_3594_MONOMER or MetaCyc_GCY7_5181_MONOMER

39. L-Glutamate 5-semialdehyde:NAD+ oxidoreductase (MNXR32297_i), EC 1.5.1.12
   H2O + L-glutamic 5-semialdehyde zwitterion + NAD(+) <-> 2 H(+) + NADH(2-) + L-glutamate  (intracellular)
   Genes: ECO26_1252

40. ATP:L-glutamate 5-phosphotransferase (MNXR32778_i), EC 2.7.2.11
   ATP + L-glutamate <-> L-gamma-glutamyl phosphate(2-) + ADP  (intracellular)
   Genes: ECO26_0298 or MetaCyc_GCY7_307_MONOMER

41. L-glutamate-5-semialdehyde:NADP+ 5-oxidoreductase (phosphorylating) (MNXR2454_i), EC 1.2.1.41
   H(+) + L-gamma-glutamyl phosphate(2-) + NADPH <-> L-glutamic 5-semialdehyde zwitterion + NADP(+) + phosphate  (intracellular)
   Genes: ECO26_0299 or MetaCyc_GCY7_308_MONOMER

42. L-Ornithine:2-oxo-acid aminotransferase (MNXR32762_i), EC 2.6.1.13
   L-ornithinium(1+) + 2-oxoglutarate <-> L-glutamic 5-semialdehyde zwitterion + L-glutamate  (intracellular)

43. R03314 (MNXR2453_i)
   H(+) + H2O + (S)-1-pyrroline-5-carboxylate <-> L-glutamic 5-semialdehyde zwitterion  (intracellular)

44. glutamate putrescine ligase (MNXR33952_i), EC 6.3.1.11
   H(+) + gamma-L-glutamylputrescinium(1+) + ADP + phosphate <-> putrescine + ATP + L-glutamate  (intracellular)
   Genes: ECO26_1864

45. 4-(Glutamylamino)butanoate amidohydrolase (MNXR31549_i), EC 3.5.1.94
   4-(L-gamma-glutamylamino)butanoate + H2O <-> 4-aminobutanoate + L-glutamate  (intracellular)
   Genes: ECO26_1865 or MetaCyc_GCY7_1918_MONOMER

46. 4-aminobutanal:NAD+ 1-oxidoreductase (MNXR337_i), EC 1.2.1.-, 1.2.1.19, 1.2.1.3
   H2O + 4-ammoniobutanal + NAD(+) <-> 2 H(+) + NADH(2-) + 4-aminobutanoate  (intracellular)
   Genes: ECO26_2043 or MetaCyc_GCY7_2101_MONOMER

47. L-glutamate:NAD+ oxidoreductase (deaminating) (MNXR32818_i), EC 1.4.1.2, 1.4.1.3, 1.4.1.4
   H2O + NAD(+) + L-glutamate <-> H(+) + NADH(2-) + NH4(+) + 2-oxoglutarate  (intracellular)
   Genes: ECO26_2536 or ECO26_1055 or ECO26_4316 or ECO26_4317

48. putrescine:2-oxoglutarate aminotransferase (MNXR32288_i), EC 2.6.1.29, 2.6.1.82
   putrescine + 2-oxoglutarate <-> 4-ammoniobutanal + L-glutamate  (intracellular)
   Genes: ECO26_4174 or MetaCyc_GCY7_4307_MONOMER

49. N2-Acetyl-L-ornithine:L-glutamate N-acetyltransferase (MNXR33559_i), EC 2.3.1.35
   L-ornithinium(1+) + N-acetyl-L-glutamate(2-) <-> N(2)-acetyl-L-ornithine zwitterion + L-glutamate  (intracellular)
   Genes: ECO26_5074 or MetaCyc_GCY7_4011_MONOMER

50. N2-Acetyl-L-ornithine amidohydrolase (MNXR437_i), EC 3.5.1.14, 3.5.1.16
   H2O + N(2)-acetyl-L-ornithine zwitterion <-> L-ornithinium(1+) + acetate  (intracellular)
   Genes: ECO26_5074 or MetaCyc_GCY7_5244_MONOMER

51. Carbamoyl-phosphate:L-ornithine carbamoyltransferase (MNXR3940_i), EC 2.1.3.3
   H(+) + L-citrulline zwitterion + phosphate <-> L-ornithinium(1+) + carbamoyl phosphate(2-)  (intracellular)
   Genes: ECO26_5423 or MetaCyc_GCY7_4083_MONOMER or MetaCyc_GCY7_5613_MONOMER

52. L-Arginine amidinohydrolase (MNXR780_i), EC 3.5.3.1
   H2O + L-argininium(1+) <-> L-ornithinium(1+) + urea  (intracellular)

53. N-acetyl-L-citrulline amidohydrolase (MNXR8886_i), EC 3.5.1.16, 3.5.1.-
   H2O + N-acetyl-L-citrullinate <-> L-citrulline zwitterion + acetate  (intracellular)
   Genes: ECO26_5074 or MetaCyc_GCY7_5244_MONOMER

54. N-Acetylputrescine acetylhydrolase (MNXR6538_i), EC 3.5.1.62
   putrescine + acetate <-> N-acetylputrescinium + H2O  (intracellular)
   Genes: ECO26_2286

55. N-Acetylputrescine:oxygen oxidoreductase(deaminating)(flavin-containing) (MNXR55048_i), EC 1.4.3.4
   H(+) + NH4(+) + 4-acetamidobutanal + hydrogen peroxide <-> H(+) + N-acetylputrescinium + H2O + dioxygen  (intracellular)
   Genes: MetaCyc_GCY7_2047_MONOMER

56. L-Citrulline:L-aspartate ligase (AMP-forming) (MNXR783_i), EC 6.3.4.5
   H(+) + diphosphate(3-) + AMP + (N(omega)-L-arginino)succinate(1-) <-> L-citrulline zwitterion + ATP + L-aspartate(1-)  (intracellular)
   Genes: ECO26_4277 or MetaCyc_GCY7_4414_MONOMER

57. N4-Acetylaminobutanal:NAD+ oxidoreductase (MNXR3689_i), EC 1.2.1.3
   2 H(+) + NADH(2-) + 4-acetamidobutanoate <-> 4-acetamidobutanal + H2O + NAD(+)  (intracellular)
   Genes: MetaCyc_GCY7_2048_MONOMER or MetaCyc_GCY7_2071_MONOMER or MetaCyc_GCY7_3594_MONOMER or MetaCyc_GCY7_5181_MONOMER

58. Creatinine iminohydrolase (MNXR5481_i), EC 3.5.4.1, 3.5.4.21
   H(+) + creatinine + H2O <-> NH4(+) + N-methylhydantoin  (intracellular)
   Genes: ECO26_0374

59. L-proline:(acceptor) oxidoreductase (MNXR56693_i), EC 1.5.99.8
   H(+) + AH2 + (S)-1-pyrroline-5-carboxylate <-> L-proline + an oxidized electron acceptor  (intracellular)
   Genes: ECO26_1252 or ECO26_0419 or MetaCyc_GCY7_1291_MONOMER

60. proline racemase (MNXR5681_i), EC 5.1.1.4
   D-proline zwitterion <-> L-proline  (intracellular)

61. ATP:N-acetyl-L-glutamate 5-phosphotransferase (MNXR382_i), EC 2.7.2.8
   ATP + N-acetyl-L-glutamate(2-) <-> N-acetyl-L-gamma-glutamyl phosphate(3-) + ADP  (intracellular)
   Genes: ECO26_5076 or MetaCyc_GCY7_5246_MONOMER

62. succinyl-CoA:L-arginine N2-succinyltransferase (MNXR879_i), EC 2.3.1.109
   H(+) + CoA + N(2)-(3-carboxylatopropionyl)-L-arginine(1-) <-> L-argininium(1+) + succinyl-CoA(5-)  (intracellular)
   Genes: ECO26_2522

63. 2-(Nomega-L-arginino)succinate arginine-lyase (fumarate-forming) (MNXR782_i), EC 4.3.2.1
   L-argininium(1+) + fumarate(2-) <-> (N(omega)-L-arginino)succinate(1-)  (intracellular)
   Genes: ECO26_5077 or MetaCyc_GCY7_5247_MONOMER